One subsystem of AGORA2 Enterobacter nov ERR2221350, a genome-scale metabolic model of Enterobacter nov ERR2221350, version 2.01: 19 reactions and 18 genes.

1. L-aspartate oxidase, EC 1.4.3.16
   L-aspartate + H2O + O2 -> Hydrogen peroxide + Ammonium + Oxaloacetate  (cytosol)
   Genes: ERR2221350.contigs.RAST.CDS.5077
   MetaNetX MNXR81763

2. L-aspartate oxidase, EC 1.4.3.16
   L-aspartate + Fumarate -> H+ + Iminoaspartate + Succinate  (cytosol)

3. quinolinate synthase, EC 4.1.99.-
   Dihydroxyacetone phosphate + Iminoaspartate -> 2 H2O + phosphate + quinolinate(2-)  (cytosol)
   Genes: ERR2221350.contigs.RAST.CDS.4264
   MetaNetX MNXR84092

4. Nicotinate-Nucleotide Diphosphorylase (Carboxylating), EC 2.4.2.19
   2 H+ + 5-Phospho-alpha-D-ribose 1-diphosphate + quinolinate(2-) -> CO2 + Nicotinate D-ribonucleotide + Diphosphate  (cytosol)
   Genes: ERR2221350.contigs.RAST.CDS.2709
   Rhea 12736; KEGG R03348; MetaNetX MNXR101980

5. Nicotinate-Nucleotide Adenylyltransferase, EC 2.7.7.1, 2.7.7.18
   ATP + H+ + Nicotinate D-ribonucleotide -> Deamino-NAD+ + Diphosphate  (cytosol)
   Genes: ERR2221350.contigs.RAST.CDS.4165
   Rhea 22863; KEGG R03005; MetaNetX MNXR101978

6. NAD synthase (nh3), EC 6.3.1.5, 6.3.5.1
   ATP + Deamino-NAD+ + Ammonium -> AMP + H+ + NAD+ + Diphosphate  (cytosol)
   Genes: ERR2221350.contigs.RAST.CDS.3384
   Rhea 21191; KEGG R00189; MetaNetX MNXR101897

7. Nicotinate-nucleotide dimethylbenzimidazole phosphoribosyltransferase, EC 2.4.2.21
   5,6-Dimethylbenzimidazole + Nicotinate D-ribonucleotide -> N1-(5-Phospho-alpha-D-ribosyl)-5,6-dimethylbenzimidazole + H+ + Nicotinate  (cytosol)
   Genes: ERR2221350.contigs.RAST.CDS.3105
   MetaNetX MNXR3837

8. NAPRTase, EC 2.4.2.11
   H+ + Nicotinate + 5-Phospho-alpha-D-ribose 1-diphosphate -> Nicotinate D-ribonucleotide + Diphosphate  (cytosol)
   Genes: ERR2221350.contigs.RAST.CDS.1502
   MetaNetX MNXR101910

9. Nicotinate D-Ribonucleotide Phosphohydrolase, EC 3.1.3.-, 3.1.3.5
   H2O + Nicotinate D-ribonucleotide -> Nicotinate D-ribonucleoside + phosphate  (cytosol)
   Genes: ERR2221350.contigs.RAST.CDS.3796
   Rhea 30938; KEGG R03346; MetaNetX MNXR102027

10. nucleotide phosphatase, EC 2.4.2.1
   H+ + Nicotinate + alpha-D-Ribose 1-phosphate <-> Nicotinate D-ribonucleoside + phosphate  (cytosol)
   Genes: ERR2221350.contigs.RAST.CDS.3328 or ERR2221350.contigs.RAST.CDS.2004
   MetaNetX MNXR3856

11. L-aspartate oxidase, EC 1.4.3.16
   L-aspartate + O2 -> Hydrogen peroxide + H+ + Iminoaspartate  (cytosol)
   Genes: ERR2221350.contigs.RAST.CDS.5077
   MetaNetX MNXR81767

12. NAD Kinase, EC 2.7.1.23
   ATP + NAD+ -> ADP + H+ + NADP+  (cytosol)
   Genes: ERR2221350.contigs.RAST.CDS.839
   Rhea 18632; KEGG R00104; MetaNetX MNXR101882

13. NAD kinase (dTTP), EC 2.7.1.23
   dTTP + NAD+ -> dTDP + H+ + NADP+  (cytosol)
   Genes: ERR2221350.contigs.RAST.CDS.839
   MetaNetX MNXR94325

14. NAD(P) transhydrogenase (B-specific), EC 1.6.1.1
   NAD+ + NADPH <-> NADH + NADP+  (cytosol)
   Genes: ERR2221350.contigs.RAST.CDS.2578 or ERR2221350.contigs.RAST.CDS.4633 or ERR2221350.contigs.RAST.CDS.4632
   MetaNetX MNXR3771

15. nicotinamide-nucleotide adenylyltransferase, EC 2.7.7.1, 2.7.7.18
   ATP + H+ + NMN -> NAD+ + Diphosphate  (cytosol)
   Genes: ERR2221350.contigs.RAST.CDS.1999
   Rhea 21363; KEGG R00137; MetaNetX MNXR95841

16. NMN phosphatase, EC 3.1.3.2
   ADP + H+ + NMN -> ATP + N-Ribosylnicotinamide  (cytosol)
   Genes: ERR2221350.contigs.RAST.CDS.1999
   MetaNetX MNXR4644

17. Purine-Nucleoside Phosphorylase, EC 2.4.2.-, 2.4.2.1
   phosphate + N-Ribosylnicotinamide <-> H+ + Nicotinamide + alpha-D-Ribose 1-phosphate  (cytosol)
   Genes: (ERR2221350.contigs.RAST.CDS.2004 or ERR2221350.contigs.RAST.CDS.3328) or ERR2221350.contigs.RAST.CDS.3663
   KEGG R02294; MetaNetX MNXR103048

18. Nicotinamide Ribotide (NMN) Synthetase, EC 2.4.2.12
   H+ + Nicotinamide + 5-Phospho-alpha-D-ribose 1-diphosphate -> NMN + Diphosphate  (cytosol)
   Genes: ERR2221350.contigs.RAST.CDS.2352
   Rhea 16152; KEGG R01271; MetaNetX MNXR101911

19. nicotinamidase, EC 3.5.1.19
   H2O + Nicotinamide -> Nicotinate + Ammonium  (cytosol)
   Genes: ERR2221350.contigs.RAST.CDS.3355
   MetaNetX MNXR83458

Genes: ERR2221350.contigs.RAST.CDS.5077, ERR2221350.contigs.RAST.CDS.839, ERR2221350.contigs.RAST.CDS.3384, ERR2221350.contigs.RAST.CDS.1502, ERR2221350.contigs.RAST.CDS.1999, ERR2221350.contigs.RAST.CDS.2352, ERR2221350.contigs.RAST.CDS.3355, ERR2221350.contigs.RAST.CDS.4165, ERR2221350.contigs.RAST.CDS.3105, ERR2221350.contigs.RAST.CDS.2709, ERR2221350.contigs.RAST.CDS.3328, ERR2221350.contigs.RAST.CDS.2004, ERR2221350.contigs.RAST.CDS.3796, ERR2221350.contigs.RAST.CDS.3663, ERR2221350.contigs.RAST.CDS.4264, ERR2221350.contigs.RAST.CDS.2578, ERR2221350.contigs.RAST.CDS.4633, ERR2221350.contigs.RAST.CDS.4632

Subsystem: NAD metabolism